Atrazine degradation in Campylobacter coli 1891
Subsystem of AGORA2 Campylobacter coli 1891, a genome-scale metabolic model of Campylobacter coli 1891, version 2.01. It holds 4 reactions and 3 genes.

reaction | equation | compartment | EC | gene rule | PMID
biuret amidohydrolase | Biuret + H2O <=> Allophanate + Ammonium | cytosol | - | CCO54_RS03185 or def | -
Biuret amidohydrolase | Biuret + H2O + H+ <=> CO2 + Ammonium + Urea | cytosol | - | def or CCO54_RS03185 | -
4-(Ethylamino)-2-hydroxy-6-(isopropylamino)-1,3,5-triazine ethylaminohydrolase | H2O + H+ + Hydroxyatrazine <=> Ethylamine + N-Isopropylammelide | cytosol | - | FOC43_RS01295 | -
4-(Ethylamino)-2-hydroxy-6-(isopropylamino)-1,3,5-triazine ethylaminohydrolase | 2-Chloro-4-hydroxy-6-amino-1,3,5-triazine + H2O <=> Hydrochloric Acid + Ammelide | cytosol | - | FOC43_RS01295 | -